Ubiquinone and other terpenoid-quinone biosynthesis in Streptococcus mutans DSM 20523
Subsystem of AGORA2 Streptococcus mutans DSM 20523, a genome-scale metabolic model of Streptococcus mutans DSM 20523, version 2.01. It holds 16 reactions and 1 gene.

1. Chorismate pyruvate lyase (CHRPL), EC 4.1.3.40
   chorismate → 4-hydroxybenzoate + Pyruvate  (cytosol)

2. Hydroxybenzoate octaprenyltransferase (HBZOPT), EC 2.5.1.39
   4-hydroxybenzoate + all-trans-Octaprenyl diphosphate → 3-Octaprenyl-4-hydroxybenzoate + Diphosphate  (cytosol)

3. Octaprenyl-hydroxybenzoate decarboxylase (OPHBDC), EC 4.1.1.-
   3-Octaprenyl-4-hydroxybenzoate + H+ → 2-Octaprenylphenol + CO2  (cytosol)

4. 2-Octaprenylphenol hydroxylase (anaerobic) (OPHHX3)
   2-Octaprenylphenol + 2 ATP + 3 H2O + NAD+ → 2-Octaprenyl-6-hydroxyphenol + 2 ADP + 3 H+ + NADH + 2 phosphate  (cytosol)

5. 2-octaprenyl-6-hydroxyphenol methylase (OHPHM), EC 2.1.1.222, 2.1.1.64
   2-Octaprenyl-6-hydroxyphenol + S-Adenosyl-L-methionine → 2-Octaprenyl-6-methoxyphenol + S-Adenosyl-L-homocysteine + H+  (cytosol)

6. 2-octaprenyl-6-methoxyphenol hydroxylase (anaerobic) (OMPHHX3), EC 1.14.13.-
   2-Octaprenyl-6-methoxyphenol + 2 ATP + 3 H2O + NAD+ → 2-Octaprenyl-6-methoxy-1,4-benzoquinol + 2 ADP + 3 H+ + NADH + 2 phosphate  (cytosol)

7. 2-Octaprenyl-6-methoxy-benzoquinol methylase (OMBZLM), EC 2.1.1.201
   2-Octaprenyl-6-methoxy-1,4-benzoquinol + S-Adenosyl-L-methionine → 2-Octaprenyl-3-methyl-6-methoxy- 1,4-benzoquinol + S-Adenosyl-L-homocysteine + H+  (cytosol)

8. 2-Octaprenyl-3-methyl-6-methoxy-1,4-benzoquinol hydroxylase (anaerobic) (OMMBLHX3), EC 1.14.13.-
   2-Octaprenyl-3-methyl-6-methoxy- 1,4-benzoquinol + 2 ATP + 3 H2O + NAD+ → 2-Octaprenyl-3-methyl-5-hydroxy-6-methoxy-1,4-benzoquinol + 2 ADP + 3 H+ + NADH + 2 phosphate  (cytosol)

9. 3-Dimethylubiquinonol 3-methyltransferase (DMQMT), EC 2.1.1.64
   2-Octaprenyl-3-methyl-5-hydroxy-6-methoxy-1,4-benzoquinol + S-Adenosyl-L-methionine → S-Adenosyl-L-homocysteine + H+ + Ubiquinol-8  (cytosol)

10. S-adenosylmethione:2-demthylmenaquinone methyltransferase (menaquinone 8) (AMMQT8r)
   2-Demethylmenaquinone 8 + S-Adenosyl-L-methionine ⇌ S-Adenosyl-L-homocysteine + H+ + Menaquinone 8  (cytosol)
   Genes: 1123310.3.1199.peg

11. 2 succinyl 6 hydroxy 2 4 cyclohexadiene 1 carboxylate synthase (2S6HCC), EC 4.2.99.20, 2.2.1.9
   2-Oxoglutarate + H+ + Isochorismate ⇌ 2-Succinyl-6-hydroxy-2,4-cyclohexadiene-1-carboxylate + CO2 + Pyruvate  (cytosol)

12. O-succinylbenzoate-CoA synthase (SUCBZS), EC 4.2.1.-
   2-Succinyl-6-hydroxy-2,4-cyclohexadiene-1-carboxylate → H2O + o-Succinylbenzoate  (cytosol)

13. o-succinylbenzoate-CoA ligase (SUCBZL), EC 6.2.1.26
   ATP + CoA + o-Succinylbenzoate → AMP + Diphosphate + O-Succinylbenzoyl-CoA  (cytosol)

14. naphthoate synthase (NPHS), EC 4.1.3.36
   O-Succinylbenzoyl-CoA → CoA + 1,4-Dihydroxy-2-naphthoate  (cytosol)

15. 1,4-dihydroxy-2-naphthoate octaprenyltransferase (DHNAOT)
   1,4-Dihydroxy-2-naphthoate + all-trans-Octaprenyl diphosphate → 2-Demethylmenaquinone 8 + CO2 + H+ + Diphosphate  (cytosol)

16. isochorismate synthase (ICHORS), EC 5.4.99.6
   chorismate ⇌ Isochorismate  (cytosol)